Cardiolipin Biosynthesis CL(18:1(9Z)/18:0/16:0/20:4(5Z,8Z,11Z,14Z)) (SMP0291867)

Organism: Mus musculus
Category: Metabolite Pathway / Metabolic

Reactions among these elements
1. Dihydroxyacetone phosphate + NADH => Glycerol 3-phosphate + NAD; catalysed by Glycerol-3-phosphate dehydrogenase [NAD(+)], cytoplasmic (Gpd1)
2. Oleoyl-CoA + Glycerol 3-phosphate => Coenzyme A + LysoPA(18:1(9Z)/0:0); catalysed by Glycerol-3-phosphate acyltransferase (Gpam), glycerol-3-phosphate acyltransferase
3. LysoPA(18:1(9Z)/0:0) + Stearoyl-CoA => PA(18:1(9Z)/18:0) + Coenzyme A; catalysed by 1-Acyl-sn-glycerol-3-phosphate acyltransferase epsilon (Agpat5)
4. Cytidine triphosphate + PA(18:1(9Z)/18:0) => Pyrophosphate + CDP-DG(18:1(9Z)/18:0); catalysed by Phosphatidate cytidylyltransferase 2 (Cds2)
5. CDP-DG(18:1(9Z)/18:0) + Glycerol 3-phosphate => PGP(18:1(9Z)/18:0) + Cytidine monophosphate; catalysed by CDP-diacylglycerol--glycerol-3-phosphate 3-phosphatidyltransferase, mitochondrial (Pgs1)

Proteins
Glycerol-3-phosphate dehydrogenase [NAD(+)], cytoplasmic (Gpd1, P13707); Glycerol-3-phosphate dehydrogenase [NAD(+)], cytoplasmic (Gpd1, Q5DTS5); 1-Acyl-sn-glycerol-3-phosphate acyltransferase epsilon (Agpat5, Q9D1E8); 1-acyl-sn-glycerol-3-phosphate acyltransferase epsilon (Agpat5, Q8CGN6); Phosphatidate cytidylyltransferase 2 (Cds2, Q99L43); Phosphatidate cytidylyltransferase 2 (Cds2, Q6NSU1); CDP-diacylglycerol--glycerol-3-phosphate 3-phosphatidyltransferase, mitochondrial (Pgs1, Q8BHF7); CDP-diacylglycerol--glycerol-3-phosphate 3-phosphatidyltransferase, mitochondrial (Pgs1, Q8R4R7); Phosphatidylglycerophosphatase and protein-tyrosine phosphatase 1 (Ptpmt1, Q66GT5); Phosphatidylglycerophosphatase and protein-tyrosine phosphatase 1 (Ptpmt1, Q9D622); Glycerol-3-phosphate acyltransferase; Cardiolipin synthase

Genes in the diagram
Gpam, Crls1

Metabolites
CDP-DG(16:0/20:4(5Z,8Z,11Z,14Z)); CDP-DG(18:1(9Z)/18:0); Coenzyme A; Cytidine monophosphate; Cytidine triphosphate; Dihydroxyacetone phosphate; Glycerol 3-phosphate; Hydrogen Ion; LysoPA(18:1(9Z)/0:0); NAD; NADH; Oleoyl-CoA; PA(18:1(9Z)/18:0); PG(16:0/16:0); PGP(18:1(9Z)/18:0); Phosphate; Pyrophosphate; Stearoyl-CoA; Water

Description
Cardiolipin (CL) is an important component of the inner mitochondrial membrane where it constitutes about 20% of the total lipid composition. It is essential for the optimal function of numerous enzymes that are involved in mitochondrial energy metabolism (Wikipedia). Cardiolipin biosynthesis occurs mainly in the mitochondria, but there also exists an alternative synthesis route for CDP-diacylglycerol that takes place in the endoplasmic reticulum. This second route may supplement this pathway. All membrane-localized enzymes are coloured dark green in the image. First, dihydroxyacetone phosphate (or glycerone phosphate) from glycolysis is used by the cytosolic enzyme glycerol-3-phosphate dehydrogenase [NAD(+)] to synthesize sn-glycerol 3-phosphate. Second, the mitochondrial outer membrane enzyme glycerol-3-phosphate acyltransferase esterifies an acyl-group to the sn-1 position of sn-glycerol 3-phosphate to form 1-acyl-sn-glycerol 3-phosphate (lysophosphatidic acid or LPA). Third, the enzyme 1-acyl-sn-glycerol-3-phosphate acyltransferase converts LPA into phosphatidic acid (PA or 1,2-diacyl-sn-glycerol 3-phosphate) by esterifying an acyl-group to the sn-2 position of the glycerol backbone. PA is then transferred to the inner mitochondrial membrane to continue cardiolipin synthesis. Fourth, magnesium-dependent phosphatidate cytidylyltransferase catalyzes the conversion of PA into CDP-diacylglycerol. Fifth, CDP-diacylglycerol--glycerol-3-phosphate 3-phosphatidyltransferase synthesizes phosphatidylglycerophosphate (PGP). Sixth, phosphatidylglycerophosphatase and protein-tyrosine phosphatase dephosphorylates PGP to form phosphatidylglycerol (PG). Last, cardiolipin synthase catalyzes the synthesis of cardiolipin by transferring a phosphatidyl group from a second CDP-diacylglycerol to PG. It requires a divalent metal cation cofactor.

References
PMID 3027100, PMID 3755721, PMID 3015943, PMID 1721057, PMID 16682971, PMID 16141072